Purine metabolism in Streptomyces griseus subsp. griseus NBRC 13350
Subsystem of KBase model GCF_000010605.1, a genome-scale metabolic model of Streptomyces griseus subsp. griseus NBRC 13350. It holds 57 reactions and 73 genes.
The model file names no subsystems; reactions are grouped by the subsystem or pathway that their identifiers have in BiGG, VMH, KEGG or MetaCyc, so a group may be only a fragment of its pathway.

1. guanosine-3',5'-bis(diphosphate) 3'-diphosphohydrolase, EC 3.1.7.2
   H2O + Guanosine 3',5'-bis(diphosphate) -> PPi + GDP  (cytosol)
   Genes: SGR_RS24500

2. ATP:AMP phosphotransferase, EC 2.7.4.3
   ATP + AMP + H+ <-> 2 ADP  (cytosol)
   Genes: SGR_RS13895

3. 1-(5-Phospho-D-ribosyl)-5-amino-4-imidazolecarboxylate carboxy-lyase, EC 4.1.1.21
   H+ + 5'-Phosphoribosyl-4-carboxy-5-aminoimidazole -> CO2 + AIR  (cytosol)
   Genes: (SGR_RS22250 and SGR_RS22245) or SGR_RS22245 or SGR_RS22250

4. 2-(Formamido)-N1-(5-phosphoribosyl)acetamidine cyclo-ligase (ADP-forming), EC 6.3.3.1
   ATP + 5'-Phosphoribosylformylglycinamidine <-> ADP + Phosphate + H+ + AIR  (cytosol)
   Genes: SGR_RS19195

5. 2'-Deoxyguanosine 5'-monophosphate phosphohydrolase, EC 3.1.3.5
   H2O + dGMP -> Phosphate + Deoxyguanosine  (cytosol)
   Genes: SGR_RS19565 and SGR_RS32860

6. Deoxyguanosine:orthophosphate ribosyltransferase, EC 2.4.2.1, 2.4.2.4
   Phosphate + Deoxyguanosine <-> Guanine + deoxyribose-1-phosphate  (cytosol)
   Genes: SGR_RS12945

7. guanosine:phosphate alpha-D-ribosyltransferase, EC 2.4.2.1, 2.4.2.15
   Phosphate + Guanosine <-> Guanine + Ribose 1-phosphate  (cytosol)
   Genes: SGR_RS12945

8. GMP:diphosphate 5-phospho-alpha-D-ribosyltransferase, EC 2.4.2.22, 2.4.2.7, 2.4.2.8
   PRPP + Guanine -> PPi + H+ + GMP  (cytosol)
   Genes: SGR_RS20285 or SGR_RS17040

9. Guanosine 5'-monophosphate phosphohydrolase, EC 3.1.3.5
   H2O + GMP -> Phosphate + Guanosine  (cytosol)
   Genes: SGR_RS19565 and SGR_RS32860

10. ATP:GMP phosphotransferase, EC 2.7.4.8
   ATP + H+ + GMP <-> ADP + GDP  (cytosol)
   Genes: SGR_RS30245

11. inosine:phosphate alpha-D-ribosyltransferase, EC 2.4.2.1, 2.4.2.15
   Phosphate + Inosine <-> HYXN + Ribose 1-phosphate  (cytosol)
   Genes: SGR_RS12945

12. IMP:diphosphate phospho-D-ribosyltransferase, EC 2.4.2.8
   PRPP + HYXN -> PPi + H+ + IMP  (cytosol)
   Genes: SGR_RS20285

13. IMP:L-aspartate ligase (GDP-forming), EC 6.3.4.4
   GTP + L-Aspartate + IMP -> Phosphate + GDP + 2 H+ + Adenylosuccinate  (cytosol)
   Genes: SGR_RS16855

14. N6-(1,2-dicarboxyethyl)AMP AMP-lyase (fumarate-forming), EC 4.3.2.2
   Adenylosuccinate <-> AMP + Fumarate  (cytosol)
   Genes: SGR_RS31355

15. 1-(5'-Phosphoribosyl)-5-amino-4-(N-succinocarboxamide)-imidazole AMP-lyase, EC 4.3.2.2
   SAICAR <-> H+ + Fumarate + AICAR  (cytosol)
   Genes: SGR_RS31355

16. 10-Formyltetrahydrofolate:5'-phosphoribosyl-5-amino-4-imidazolecarboxamide formyltransferase, EC 2.1.2.3
   10-Formyltetrahydrofolate + AICAR <-> Tetrahydrofolate + FAICAR  (cytosol)
   Genes: SGR_RS13410

17. 10-Formyltetrahydrofolate:5'-phosphoribosylglycinamide formyltransferase, EC 2.1.2.2
   10-Formyltetrahydrofolate + GAR <-> H+ + Tetrahydrofolate + N-Formyl-GAR  (cytosol)
   Genes: SGR_RS13415

18. 5'-Phosphoribosylformylglycinamide:L-glutamine amido-ligase (ADP-forming), EC 6.3.5.3
   H2O + ATP + L-Glutamine + N-Formyl-GAR -> ADP + Phosphate + L-Glutamate + H+ + 5'-Phosphoribosylformylglycinamidine  (cytosol)
   Genes: SGR_RS19150 and SGR_RS19160 and SGR_RS19155

19. IMP 1,2-hydrolase (decyclizing), EC 2.1.2.3, 3.5.4.10
   H2O + IMP <-> FAICAR  (cytosol)
   Genes: SGR_RS13410

20. Inosine 5'-monophosphate phosphohydrolase, EC 3.1.3.5, 3.1.3.99
   H2O + IMP -> Phosphate + Inosine  (cytosol)
   Genes: SGR_RS19565 and SGR_RS32860

21. IMP:NAD+ oxidoreductase, EC 1.1.1.205
   H2O + NAD + IMP <-> NADH + H+ + XMP  (cytosol)
   Genes: SGR_RS30300 and SGR_RS13615

22. Xanthosine 5'-phosphate phosphohydrolase, EC 3.1.3.5
   H2O + XMP -> Phosphate + Xanthosine  (cytosol)
   Genes: SGR_RS19565 and SGR_RS32860

23. Xanthosine:orthophosphate ribosyltransferase, EC 2.4.2.-, 2.4.2.1
   Phosphate + Xanthosine <-> XAN + Ribose 1-phosphate  (cytosol)
   Genes: SGR_RS12945

24. hypoxanthine:NAD+ oxidoreductase, EC 1.17.1.4
   H2O + NAD + HYXN <-> NADH + H+ + XAN  (cytosol)
   Genes: (SGR_RS32175 and SGR_RS33755) or (SGR_RS06615 and SGR_RS25315 and SGR_RS22845) or (SGR_RS25320 and SGR_RS06625 and SGR_RS22835) or (SGR_RS25320 and SGR_RS06620 and SGR_RS22840)

25. xanthine:NAD+ oxidoreductase, EC 1.1.1.204, 1.17.1.4
   H2O + NAD + XAN -> NADH + H+ + Urate  (cytosol)
   Genes: (SGR_RS32175 and SGR_RS33755) or (SGR_RS06615 and SGR_RS22840 and SGR_RS25315 and SGR_RS06625 and SGR_RS22845 and SGR_RS25320 and SGR_RS22835 and SGR_RS06620)

26. XMP:pyrophosphate phosphoribosyltransferase, EC 2.4.2.22, 2.4.2.8
   PRPP + XAN -> PPi + H+ + XMP  (cytosol)
   Genes: SGR_RS20285 or SGR_RS17040

27. Xanthosine-5'-phosphate:L-glutamine amido-ligase (AMP-forming), EC 6.3.5.2
   H2O + ATP + L-Glutamine + XMP -> PPi + AMP + L-Glutamate + 3 H+ + GMP  (cytosol)

28. Adenosine:phosphate alpha-D-ribosyltransferase, EC 2.4.2.1
   Phosphate + Adenosine <-> Adenine + Ribose 1-phosphate  (cytosol)
   Genes: SGR_RS12945

29. AMP:diphosphate phospho-D-ribosyltransferase, EC 2.4.2.7, 2.4.2.8
   PRPP + Adenine -> PPi + AMP + H+  (cytosol)
   Genes: SGR_RS30075

30. Deoxyadenosine:orthophosphate ribosyltransferase, EC 2.4.2.1
   Phosphate + Deoxyadenosine <-> Adenine + deoxyribose-1-phosphate  (cytosol)
   Genes: SGR_RS12945

31. Deoxyinosine:orthophosphate ribosyltransferase, EC 2.4.2.1, 2.4.2.4
   Phosphate + Deoxyinosine <-> HYXN + deoxyribose-1-phosphate  (cytosol)
   Genes: SGR_RS12945

32. Allantoate amidinohydrolase, EC 3.5.3.4
   H2O + Allantoate <-> Urea + Ureidoglycolate  (cytosol)
   Genes: SGR_RS24315 and SGR_RS06295

33. Urea amidohydrolase, EC 3.5.1.5
   H2O + 2 H+ + Urea -> CO2 + 2 NH3  (cytosol)
   Genes: (SGR_RS31470 and SGR_RS01080 and SGR_RS04080 and SGR_RS04095 and SGR_RS04085 and SGR_RS31475 and SGR_RS31465 and SGR_RS01085) or (SGR_RS01065 and SGR_RS01070 and SGR_RS01075 and SGR_RS04075 and SGR_RS04065 and SGR_RS04070 and SGR_RS31490 and SGR_RS31485 and SGR_RS31480)

34. rxn04457
   5-Hydroxy-2-oxo-4-ureido-2,5-dihydro-1H-imidazole-5-carboxylate -> CO2 + (R)-Allantoin  (cytosol)

35. 5-phosphoribosylamine:diphosphate phospho-alpha-D-ribosyltransferase (glutamate-amidating), EC 2.4.2.14
   H2O + L-Glutamine + PRPP -> PPi + L-Glutamate + H+ + 5-Phosphoribosylamine  (cytosol)
   Genes: SGR_RS19190

36. 5-Phospho-D-ribosylamine:glycine ligase (ADP-forming), EC 6.3.4.13
   ATP + Glycine + 5-Phosphoribosylamine -> ADP + Phosphate + H+ + GAR  (cytosol)
   Genes: SGR_RS19090

37. ATP:GDP phosphotransferase, EC 2.7.4.6
   ATP + GDP <-> ADP + GTP  (cytosol)
   Genes: SGR_RS24565

38. Adenosine 5'-monophosphate phosphohydrolase, EC 3.1.3.5
   H2O + AMP -> Phosphate + Adenosine  (cytosol)
   Genes: SGR_RS19565 and SGR_RS32860

39. ATP:adenosine 5'-phosphotransferase, EC 2.7.1.20, 2.7.1.74
   ATP + Adenosine <-> ADP + AMP + H+  (cytosol)
   Genes: SGR_RS26680

40. Adenosine aminohydrolase, EC 3.5.4.4
   H2O + H+ + Adenosine -> NH3 + Inosine  (cytosol)
   Genes: SGR_RS09030 and SGR_RS14225 and SGR_RS24915 and SGR_RS13020

41. ATP:(d)GMP phosphotransferase, EC 2.7.4.12, 2.7.4.8
   ATP + H+ + dGMP <-> ADP + dGDP  (cytosol)
   Genes: SGR_RS30245

42. ATP:dGDP phosphotransferase, EC 2.7.4.6
   ATP + dGDP <-> ADP + dGTP  (cytosol)
   Genes: SGR_RS24565

43. 1-(5-Phosphoribosyl)-5-amino-4-carboxyimidazole:L-aspartate ligase (ADP-forming), EC 6.3.2.6
   ATP + L-Aspartate + 5'-Phosphoribosyl-4-carboxy-5-aminoimidazole -> ADP + Phosphate + H+ + SAICAR  (cytosol)
   Genes: SGR_RS19105

44. ATP:IDP phosphotransferase, EC 2.7.4.6
   ATP + IDP <-> ADP + ITP  (cytosol)
   Genes: SGR_RS24565

45. ADPribose ribophosphohydrolase, EC 3.6.1.-, 3.6.1.13, 3.6.1.21
   H2O + ADPribose -> AMP + 2 H+ + ribose-5-phosphate  (cytosol)
   Genes: SGR_RS14285 and SGR_RS28545

46. 2'-Deoxyadenosine 5'-diphosphate:oxidized-thioredoxin 2'-oxidoreductase, EC 1.17.4.1
   ADP + trdrd -> H2O + dADP + trdox  (cytosol)
   Genes: SGR_RS11315 or SGR_RS11310

47. ATP:dAMP phosphotransferase, EC 2.7.4.11, 2.7.4.3
   ATP + H+ + dAMP <-> ADP + dADP  (cytosol)
   Genes: SGR_RS13895

48. ATP:dADP phosphotransferase, EC 2.7.4.6
   ATP + dADP <-> ADP + dATP  (cytosol)
   Genes: SGR_RS24565

49. ATP:sulfate adenylyltransferase, EC 2.7.7.4
   ATP + Sulfate <-> PPi + APS  (cytosol)
   Genes: SGR_RS06820 or SGR_RS06825

50. ATP:adenylylsulfate 3'-phosphotransferase, EC 2.7.1.25
   ATP + APS <-> ADP + 3-phosphoadenylylsulfate + H+  (cytosol)
   Genes: SGR_RS06815

51. ATP:GTP 3'-diphosphotransferase, EC 2.7.6.5
   ATP + GTP <-> AMP + 2 H+ + Guanosine 5'-triphosphate,3'-diphosphate  (cytosol)
   Genes: SGR_RS30080 and SGR_RS08440

52. ATP diphosphate-lyase (cyclizing; 3',5'-cyclic-AMP-forming), EC 4.6.1.1
   ATP -> PPi + H+ + cAMP  (cytosol)
   Genes: (SGR_RS24595 and SGR_RS23895 and SGR_RS12890 and SGR_RS18465) or (SGR_RS24595 and SGR_RS23895 and SGR_RS12890 and SGR_RS18465)

53. 2',3'-Cyclic AMP 3'-nucleotidohydrolase, EC 3.1.4.16
   H2O + 2',3'-Cyclic AMP -> H+ + 3'-AMP  (cytosol)
   Genes: SGR_RS27500

54. 2',3'-Cyclic GMP 3'-nucleotidohydrolase, EC 3.1.4.16
   H2O + 2',3'-Cyclic GMP -> H+ + Gp  (cytosol)
   Genes: SGR_RS27500

55. 2'-Deoxyadenosine 5'-monophosphate phosphohydrolase, EC 3.1.3.5
   H2O + dAMP -> Phosphate + Deoxyadenosine  (cytosol)
   Genes: SGR_RS19565 and SGR_RS32860

56. Deoxyadenosine aminohydrolase, EC 3.5.4.4
   H2O + H+ + Deoxyadenosine -> NH3 + Deoxyinosine  (cytosol)
   Genes: SGR_RS09030 and SGR_RS14225 and SGR_RS24915 and SGR_RS13020

57. 2'-Deoxyguanosine 5'-diphosphate:oxidized-thioredoxin 2'-oxidoreductase, EC 1.17.4.1
   GDP + trdrd -> H2O + dGDP + trdox  (cytosol)
   Genes: SGR_RS11315 or SGR_RS11310